Biosynthesis of secondary metabolites - Nonlabens ulvanivorans (part 1 of 2)
KEGG pathway nul01110
Organism: Nonlabens ulvanivorans (Prokaryotes > Bacteria > Bacteroidota > Nonlabens)
Derived from the reference map by orthology, which does not show that the pathway is active here.
Only part of this genome's gene assignments is listed here.
Class: Pathway map

## Histidine biosynthesis, PRPP => histidine (module M00026, complete in this genome)
1) 5-Phospho-alpha-D-ribose 1-diphosphate <=> 1-(5-Phospho-D-ribosyl)-ATP. 1-(5-Phospho-D-ribosyl)-ATP + Diphosphate <=> ATP + 5-Phospho-alpha-D-ribose 1-diphosphate (R01071, EC 2.4.2.17). Catalysed by ATP phosphoribosyltransferase: hisG (R1T42_08695).
2) 1-(5-Phospho-D-ribosyl)-ATP <=> Phosphoribosyl-AMP. 1-(5-Phospho-D-ribosyl)-ATP + H2O <=> Phosphoribosyl-AMP + Diphosphate (R04035, EC 3.6.1.31). Catalysed by phosphoribosyl-AMP cyclohydrolase / phosphoribosyl-ATP pyrophosphohydrolase: hisIE (R1T42_08730).
3) Phosphoribosyl-AMP <=> 5-(5-Phospho-D-ribosylaminoformimino)-1-(5-phosphoribosyl)-imidazole-4-carboxamide. Phosphoribosyl-AMP + H2O <=> 5-(5-Phospho-D-ribosylaminoformimino)-1-(5-phosphoribosyl)-imidazole-4-carboxamide (R04037, EC 3.5.4.19). Catalysed by phosphoribosyl-AMP cyclohydrolase / phosphoribosyl-ATP pyrophosphohydrolase: hisIE.
4) 5-(5-Phospho-D-ribosylaminoformimino)-1-(5-phosphoribosyl)-imidazole-4-carboxamide <=> N-(5'-Phospho-D-1'-ribulosylformimino)-5-amino-1-(5''-phospho-D-ribosyl)-4-imidazolecarboxamide (R04640, EC 5.3.1.16). Catalysed by phosphoribosylformimino-5-aminoimidazole carboxamide ribotide isomerase: hisA (R1T42_08720).
5) N-(5'-Phospho-D-1'-ribulosylformimino)-5-amino-1-(5''-phospho-D-ribosyl)-4-imidazolecarboxamide <=> D-erythro-1-(Imidazol-4-yl)glycerol 3-phosphate. N-(5'-Phospho-D-1'-ribulosylformimino)-5-amino-1-(5''-phospho-D-ribosyl)-4-imidazolecarboxamide + L-Glutamine <=> D-erythro-1-(Imidazol-4-yl)glycerol 3-phosphate + 1-(5'-Phosphoribosyl)-5-amino-4-imidazolecarboxamide + L-Glutamate (R04558, EC 4.3.2.10). Catalysed by imidazole glycerol-phosphate synthase subunit HisF: hisF (R1T42_08725); imidazole glycerol-phosphate synthase subunit HisH: hisH (R1T42_08715).
6) D-erythro-1-(Imidazol-4-yl)glycerol 3-phosphate <=> 3-(Imidazol-4-yl)-2-oxopropyl phosphate. D-erythro-1-(Imidazol-4-yl)glycerol 3-phosphate <=> 3-(Imidazol-4-yl)-2-oxopropyl phosphate + H2O (R03457, EC 4.2.1.19). Catalysed by imidazoleglycerol-phosphate dehydratase / histidinol-phosphatase: hisB (R1T42_08710).
7) 3-(Imidazol-4-yl)-2-oxopropyl phosphate <=> L-Histidinol phosphate. L-Histidinol phosphate + 2-Oxoglutarate <=> 3-(Imidazol-4-yl)-2-oxopropyl phosphate + L-Glutamate (R03243, EC 2.6.1.9). Catalysed by histidinol-phosphate aminotransferase: R1T42_08705.
8) L-Histidinol phosphate <=> L-Histidinol. L-Histidinol phosphate + H2O <=> L-Histidinol + Orthophosphate (R03013, EC 3.1.3.15). Catalysed by imidazoleglycerol-phosphate dehydratase / histidinol-phosphatase: hisB.
9) L-Histidinol <=> L-Histidinal. L-Histidinol + NAD+ <=> L-Histidinal + NADH + H+ (R03012, EC 1.1.1.23). Catalysed by histidinol dehydrogenase: hisD (R1T42_08700).
10) L-Histidinal <=> L-Histidine. L-Histidinal + H2O + NAD+ <=> L-Histidine + NADH + H+ (R01163, EC 1.1.1.23). Catalysed by histidinol dehydrogenase: hisD.

## Heme biosynthesis, plants and bacteria, glutamate => heme (module M00121, complete in this genome)
1) L-Glutamate <=> L-Glutamyl-tRNA(Glu). tRNA(Glu) + L-Glutamate + ATP <=> L-Glutamyl-tRNA(Glu) + Diphosphate + AMP (R05578, EC 6.1.1.17). Catalysed by glutamyl-tRNA synthetase: gltX (R1T42_11920).
2) L-Glutamyl-tRNA(Glu) <=> (S)-4-Amino-5-oxopentanoate. L-Glutamyl-tRNA(Glu) + NADPH + H+ <=> (S)-4-Amino-5-oxopentanoate + tRNA(Glu) + NADP+ (R04109, EC 1.2.1.70). Catalysed by glutamyl-tRNA reductase: hemA (R1T42_12305).
3) (S)-4-Amino-5-oxopentanoate <=> 5-Aminolevulinate. 5-Aminolevulinate <=> (S)-4-Amino-5-oxopentanoate (R02272, EC 5.4.3.8). Catalysed by glutamate-1-semialdehyde 2,1-aminomutase: hemL (R1T42_01065).
4) 5-Aminolevulinate <=> Porphobilinogen. 2 5-Aminolevulinate <=> Porphobilinogen + 2 H2O (R00036, EC 4.2.1.24). Catalysed by porphobilinogen synthase: hemB (R1T42_12240).
5) Porphobilinogen <=> Hydroxymethylbilane. 4 Porphobilinogen + H2O <=> Hydroxymethylbilane + 4 Ammonia (R00084, EC 2.5.1.61). Catalysed by hydroxymethylbilane synthase: hemC (R1T42_12300).
6) Hydroxymethylbilane <=> Uroporphyrinogen III. Hydroxymethylbilane <=> Uroporphyrinogen III + H2O (R03165, EC 4.2.1.75). Catalysed by uroporphyrinogen-III synthase: R1T42_10310, R1T42_12910.
7) Uroporphyrinogen III <=> Coproporphyrinogen III. Uroporphyrinogen III <=> Coproporphyrinogen III + 4 CO2 (R03197, EC 4.1.1.37). Catalysed by uroporphyrinogen decarboxylase: hemE (R1T42_12915).
8) Coproporphyrinogen III <=> Protoporphyrinogen IX. Coproporphyrinogen III + Oxygen <=> Protoporphyrinogen IX + 2 CO2 + 2 H2O (R03220, EC 1.3.3.3). Catalysed by coproporphyrinogen III oxidase: hemF (R1T42_12925). Alternatively: Coproporphyrinogen III + 2 S-Adenosyl-L-methionine <=> Protoporphyrinogen IX + 2 CO2 + 2 L-Methionine + 2 5'-Deoxyadenosine (R06895, EC 1.3.98.3). Catalysed by oxygen-independent coproporphyrinogen III oxidase: hemN (R1T42_02290).
9) Protoporphyrinogen IX => Protoporphyrin. Protoporphyrinogen IX + 3 Acceptor <=> Protoporphyrin + 3 Reduced acceptor (R12605, EC 1.3.99.-). Catalysed by protoporphyrinogen IX oxidase: R1T42_02295.
10) Protoporphyrin <=> Heme. Protoporphyrin + Fe2+ <=> Heme + 2 H+ (R00310, EC 4.98.1.1). Catalysed by protoporphyrin/coproporphyrin ferrochelatase: hemH (R1T42_13070).

## Lysine biosynthesis, DAP aminotransferase pathway, aspartate => lysine (module M00527, complete in this genome)
1) L-Aspartate <=> 4-Phospho-L-aspartate. ATP + L-Aspartate <=> ADP + 4-Phospho-L-aspartate (R00480, EC 2.7.2.4). Catalysed by aspartate kinase: R1T42_04090, R1T42_13365; bifunctional aspartokinase / homoserine dehydrogenase 1: R1T42_13645.
2) 4-Phospho-L-aspartate <=> L-Aspartate 4-semialdehyde. L-Aspartate 4-semialdehyde + Orthophosphate + NADP+ <=> 4-Phospho-L-aspartate + NADPH + H+ (R02291, EC 1.2.1.11). Catalysed by aspartate-semialdehyde dehydrogenase: R1T42_11600.
3) L-Aspartate 4-semialdehyde <=> (2S,4S)-4-Hydroxy-2,3,4,5-tetrahydrodipicolinate. L-Aspartate 4-semialdehyde + Pyruvate <=> (2S,4S)-4-Hydroxy-2,3,4,5-tetrahydrodipicolinate + H2O (R10147, EC 4.3.3.7). Catalysed by 4-hydroxy-tetrahydrodipicolinate synthase: dapA (R1T42_06745).
4) (2S,4S)-4-Hydroxy-2,3,4,5-tetrahydrodipicolinate <=> 2,3,4,5-Tetrahydrodipicolinate. 2,3,4,5-Tetrahydrodipicolinate + NAD+ + H2O <=> (2S,4S)-4-Hydroxy-2,3,4,5-tetrahydrodipicolinate + NADH + H+ (R04198, EC 1.17.1.8). Catalysed by 4-hydroxy-tetrahydrodipicolinate reductase: dapB (R1T42_04880). Alternatively: 2,3,4,5-Tetrahydrodipicolinate + NADP+ + H2O <=> (2S,4S)-4-Hydroxy-2,3,4,5-tetrahydrodipicolinate + NADPH + H+ (R04199, EC 1.17.1.8). Catalysed by 4-hydroxy-tetrahydrodipicolinate reductase: dapB.
5) 2,3,4,5-Tetrahydrodipicolinate <=> LL-2,6-Diaminoheptanedioate. LL-2,6-Diaminoheptanedioate + 2-Oxoglutarate <=> 2,3,4,5-Tetrahydrodipicolinate + L-Glutamate + H2O (R07613, EC 2.6.1.83). Catalysed by LL-diaminopimelate aminotransferase: R1T42_13700.
6) LL-2,6-Diaminoheptanedioate <=> meso-2,6-Diaminoheptanedioate (R02735, EC 5.1.1.7). Catalysed by diaminopimelate epimerase: dapF (R1T42_00420).
7) meso-2,6-Diaminoheptanedioate <=> L-Lysine. meso-2,6-Diaminoheptanedioate <=> L-Lysine + CO2 (R00451, EC 4.1.1.20). Catalysed by diaminopimelate decarboxylase: lysA (R1T42_03395).

## Tryptophan biosynthesis, chorismate => tryptophan (module M00023, complete in this genome)
1) Chorismate <=> Anthranilate. Chorismate + Ammonia <=> Anthranilate + Pyruvate + H2O (R00985, EC 4.1.3.27). Catalysed by anthranilate synthase component I: R1T42_08655; anthranilate synthase component II: R1T42_08665. Alternatively: Chorismate + L-Glutamine <=> Anthranilate + Pyruvate + L-Glutamate (R00986, EC 4.1.3.27). Catalysed by anthranilate synthase component I: R1T42_08655; anthranilate synthase component II: R1T42_08665.
2) Anthranilate <=> N-(5-Phospho-D-ribosyl)anthranilate. N-(5-Phospho-D-ribosyl)anthranilate + Diphosphate <=> Anthranilate + 5-Phospho-alpha-D-ribose 1-diphosphate (R01073, EC 2.4.2.18). Catalysed by anthranilate phosphoribosyltransferase: trpD (R1T42_08670).
3) N-(5-Phospho-D-ribosyl)anthranilate <=> 1-(2-Carboxyphenylamino)-1-deoxy-D-ribulose 5-phosphate (R03509, EC 5.3.1.24). Catalysed by phosphoribosylanthranilate isomerase: R1T42_08680.
4) 1-(2-Carboxyphenylamino)-1-deoxy-D-ribulose 5-phosphate <=> Indoleglycerol phosphate. 1-(2-Carboxyphenylamino)-1-deoxy-D-ribulose 5-phosphate <=> Indoleglycerol phosphate + CO2 + H2O (R03508, EC 4.1.1.48). Catalysed by indole-3-glycerol phosphate synthase: trpC (R1T42_08675).
5) Indoleglycerol phosphate <=> L-Tryptophan. L-Serine + Indoleglycerol phosphate <=> L-Tryptophan + D-Glyceraldehyde 3-phosphate + H2O (R02722, EC 4.2.1.20). Catalysed by tryptophan synthase alpha chain: trpA (R1T42_08690); tryptophan synthase beta chain: trpB (R1T42_08685).

## Lycopene biosynthesis, geranylgeranyl-PP => lycopene (module M00097, complete in this genome)
1) Geranylgeranyl diphosphate <=> Prephytoene diphosphate. 2 Geranylgeranyl diphosphate <=> Diphosphate + Prephytoene diphosphate (R02065, EC 2.5.1.32). Catalysed by 15-cis-phytoene synthase: R1T42_07580.
2) Prephytoene diphosphate <=> 15-cis-Phytoene. Prephytoene diphosphate <=> Diphosphate + 15-cis-Phytoene (R04218, EC 2.5.1.32). Catalysed by 15-cis-phytoene synthase: R1T42_07580.
3) 15-cis-Phytoene <=> 15,9'-dicis-Phytofluene. Reaction R09653.
4) 15,9'-dicis-Phytofluene <=> 9,15,9'-tricis-zeta-Carotene. Reaction R09654.
5) 9,15,9'-tricis-zeta-Carotene <=> 9,9'-dicis-zeta-Carotene. Reaction R09655.
6) 9,9'-dicis-zeta-Carotene <=> 7,9,9'-tricis-Neurosporene. Reaction R09656.
7) 7,9,9'-tricis-Neurosporene <=> 7,9,7',9'-tetracis-Lycopene. Reaction R09658.
8) 7,9,7',9'-tetracis-Lycopene <=> Lycopene. Reaction R07512.
9) From the product of step 2: 15-cis-Phytoene <=> all-trans-Phytofluene. 15-cis-Phytoene + Acceptor <=> all-trans-Phytofluene + Reduced acceptor (R09692, EC 1.3.99.28, 1.3.99.29, 1.3.99.31). Catalysed by phytoene desaturase: crtI (R1T42_07575).
10) all-trans-Phytofluene <=> all-trans-zeta-Carotene. all-trans-Phytofluene + Acceptor <=> all-trans-zeta-Carotene + Reduced acceptor (R04787, EC 1.3.99.28, 1.3.99.29, 1.3.99.31). Catalysed by phytoene desaturase: crtI.
11) all-trans-zeta-Carotene <=> all-trans-Neurosporene. all-trans-zeta-Carotene + Reduced acceptor + Oxygen <=> all-trans-Neurosporene + 2 H2O + Acceptor (R04798, EC 1.3.99.26, 1.3.99.28, 1.3.99.31). Catalysed by phytoene desaturase: crtI.
12) all-trans-Neurosporene <=> Lycopene. all-trans-Neurosporene + Reduced acceptor + Oxygen <=> Lycopene + Acceptor + 2 H2O (R04800, EC 1.3.99.26, 1.3.99.31). Catalysed by phytoene desaturase: crtI.

## dTDP-L-Rha biosynthesis, Glc-1P => dTDP-L-Rha (module M00793, complete in this genome)
1) D-Glucose 1-phosphate <=> dTDP-glucose. dTTP + D-Glucose 1-phosphate <=> Diphosphate + dTDP-glucose (R02328, EC 2.7.7.24). Catalysed by glucose-1-phosphate thymidylyltransferase: R1T42_11370, rfbA (R1T42_12005).
2) dTDP-glucose <=> dTDP-4-oxo-6-deoxy-D-glucose. dTDP-glucose <=> dTDP-4-oxo-6-deoxy-D-glucose + H2O (R06513, EC 4.2.1.46). Catalysed by dTDP-glucose 4,6-dehydratase: rfbB (R1T42_12000), R1T42_12080.
3) dTDP-4-oxo-6-deoxy-D-glucose <=> dTDP-4-dehydro-beta-L-rhamnose (R06514, EC 5.1.3.13). Catalysed by dTDP-4-dehydrorhamnose 3,5-epimerase: rfbC (R1T42_12010).
4) dTDP-4-dehydro-beta-L-rhamnose <=> dTDP-L-rhamnose. dTDP-L-rhamnose + NADP+ <=> dTDP-4-dehydro-beta-L-rhamnose + NADPH + H+ (R02777, EC 1.1.1.133). Catalysed by dTDP-4-dehydrorhamnose reductase: rfbD (R1T42_12015).

## Zeaxanthin biosynthesis, lycopene => beta-carotene => zeaxanthin (module M01045, complete in this genome)
1) Lycopene <=> gamma-Carotene (R05341, EC 5.5.1.19). Catalysed by lycopene beta-cyclase: R1T42_07600.
2) gamma-Carotene <=> beta-Carotene (R03824, EC 5.5.1.19). Catalysed by lycopene beta-cyclase: R1T42_07600.
3) beta-Carotene <=> beta-Cryptoxanthin. beta-Carotene + 2 Reduced ferredoxin + H+ + Oxygen <=> beta-Cryptoxanthin + 2 Oxidized ferredoxin + H2O (R07558, EC 1.14.15.24). Catalysed by beta-carotene 3-hydroxylase: R1T42_07585.
4) beta-Cryptoxanthin <=> Zeaxanthin. beta-Cryptoxanthin + 2 Reduced ferredoxin + H+ + Oxygen <=> Zeaxanthin + 2 Oxidized ferredoxin + H2O (R07559, EC 1.14.15.24). Catalysed by beta-carotene 3-hydroxylase: R1T42_07585.

## C10-C20 isoprenoid biosynthesis, bacteria (module M00364, complete in this genome)
1) Dimethylallyl diphosphate + Isopentenyl diphosphate <=> Geranyl diphosphate. Dimethylallyl diphosphate + Isopentenyl diphosphate <=> Diphosphate + Geranyl diphosphate (R01658, EC 2.5.1.1). Catalysed by geranylgeranyl diphosphate synthase, type II: R1T42_10555.
2) Geranyl diphosphate + Isopentenyl diphosphate <=> trans,trans-Farnesyl diphosphate. Geranyl diphosphate + Isopentenyl diphosphate <=> Diphosphate + trans,trans-Farnesyl diphosphate (R02003, EC 2.5.1.10). Catalysed by geranylgeranyl diphosphate synthase, type II: R1T42_10555.
3) trans,trans-Farnesyl diphosphate + Isopentenyl diphosphate <=> Geranylgeranyl diphosphate. trans,trans-Farnesyl diphosphate + Isopentenyl diphosphate <=> Diphosphate + Geranylgeranyl diphosphate (R02061, EC 2.5.1.29). Catalysed by geranylgeranyl diphosphate synthase, type II: R1T42_10555.

## Riboflavin biosynthesis, plants and bacteria, GTP => riboflavin/FMN/FAD (module M00125, partly present)
1) GTP <=> 2,5-Diamino-6-(5-phospho-D-ribosylamino)pyrimidin-4(3H)-one. GTP + 4 H2O <=> Formate + 2,5-Diamino-6-(5-phospho-D-ribosylamino)pyrimidin-4(3H)-one + 2 Orthophosphate (R00425, EC 3.5.4.25). Catalysed by 3,4-dihydroxy 2-butanone 4-phosphate synthase / GTP cyclohydrolase II: ribB (R1T42_05965).
2) 2,5-Diamino-6-(5-phospho-D-ribosylamino)pyrimidin-4(3H)-one <=> 5-Amino-6-(5'-phosphoribosylamino)uracil. 2,5-Diamino-6-(5-phospho-D-ribosylamino)pyrimidin-4(3H)-one + H2O <=> 5-Amino-6-(5'-phosphoribosylamino)uracil + Ammonia (R03459, EC 3.5.4.26). Catalysed by diaminohydroxyphosphoribosylaminopyrimidine deaminase / 5-amino-6-(5-phosphoribosylamino)uracil reductase: ribD (R1T42_06825).
3) 5-Amino-6-(5'-phosphoribosylamino)uracil <=> 5-Amino-6-(5'-phospho-D-ribitylamino)uracil. 5-Amino-6-(5'-phospho-D-ribitylamino)uracil + NADP+ <=> 5-Amino-6-(5'-phosphoribosylamino)uracil + NADPH + H+ (R03458, EC 1.1.1.193). Catalysed by diaminohydroxyphosphoribosylaminopyrimidine deaminase / 5-amino-6-(5-phosphoribosylamino)uracil reductase: ribD.
4) 5-Amino-6-(5'-phospho-D-ribitylamino)uracil <=> 5-Amino-6-(1-D-ribitylamino)uracil. Reaction R07280.
5) New starting compound: D-Ribulose 5-phosphate <=> L-3,4-Dihydroxybutan-2-one 4-phosphate. D-Ribulose 5-phosphate <=> L-3,4-Dihydroxybutan-2-one 4-phosphate + Formate (R07281, EC 4.1.99.12). Catalysed by 3,4-dihydroxy 2-butanone 4-phosphate synthase / GTP cyclohydrolase II: ribB.
6) 5-Amino-6-(1-D-ribitylamino)uracil + L-3,4-Dihydroxybutan-2-one 4-phosphate <=> 6,7-Dimethyl-8-(D-ribityl)lumazine. 5-Amino-6-(1-D-ribitylamino)uracil + L-3,4-Dihydroxybutan-2-one 4-phosphate <=> 6,7-Dimethyl-8-(D-ribityl)lumazine + 2 H2O + Orthophosphate (R04457, EC 2.5.1.78). Catalysed by 6,7-dimethyl-8-ribityllumazine synthase: ribH (R1T42_06485).
7) 6,7-Dimethyl-8-(D-ribityl)lumazine <=> Riboflavin. 2 6,7-Dimethyl-8-(D-ribityl)lumazine <=> Riboflavin + 5-Amino-6-(1-D-ribitylamino)uracil (R00066, EC 2.5.1.9). Catalysed by riboflavin synthase: R1T42_11680.
8) Riboflavin <=> FMN. ATP + Riboflavin <=> ADP + FMN (R00549, EC 2.7.1.26). Catalysed by riboflavin kinase / FMN adenylyltransferase: R1T42_13435.
9) FMN <=> FAD. ATP + FMN <=> Diphosphate + FAD (R00161, EC 2.7.7.2). Catalysed by riboflavin kinase / FMN adenylyltransferase: R1T42_13435.

## Menaquinone biosynthesis, chorismate (+ polyprenyl-PP) => menaquinol (module M00116, partly present)
1) Chorismate <=> Isochorismate (R01717, EC 5.4.4.2). Catalysed by isochorismate synthase: R1T42_05795.
2) Isochorismate <=> 2-Succinyl-5-enolpyruvyl-6-hydroxy-3-cyclohexene-1-carboxylate. Isochorismate + 2-Oxoglutarate <=> 2-Succinyl-5-enolpyruvyl-6-hydroxy-3-cyclohexene-1-carboxylate + CO2 (R08165, EC 2.2.1.9). Catalysed by 2-succinyl-5-enolpyruvyl-6-hydroxy-3-cyclohexene-1-carboxylate synthase: menD (R1T42_05785).
3) 2-Succinyl-5-enolpyruvyl-6-hydroxy-3-cyclohexene-1-carboxylate <=> (1R,6R)-6-Hydroxy-2-succinylcyclohexa-2,4-diene-1-carboxylate. Reaction R08166.
4) (1R,6R)-6-Hydroxy-2-succinylcyclohexa-2,4-diene-1-carboxylate <=> 2-Succinylbenzoate. 2-Succinylbenzoate + H2O <=> (1R,6R)-6-Hydroxy-2-succinylcyclohexa-2,4-diene-1-carboxylate (R04031, EC 4.2.1.113). Catalysed by o-succinylbenzoate synthase: R1T42_06875.
5) 2-Succinylbenzoate <=> 2-Succinylbenzoyl-CoA. ATP + 2-Succinylbenzoate + CoA <=> AMP + Diphosphate + 2-Succinylbenzoyl-CoA (R04030, EC 6.2.1.26). Catalysed by o-succinylbenzoate---CoA ligase: R1T42_06865.
6) 2-Succinylbenzoyl-CoA <=> 1,4-Dihydroxy-2-naphthoyl-CoA. 2-Succinylbenzoyl-CoA <=> 1,4-Dihydroxy-2-naphthoyl-CoA + H2O (R07263, EC 4.1.3.36). Catalysed by naphthoate synthase: R1T42_05730.
7) 1,4-Dihydroxy-2-naphthoyl-CoA <=> 1,4-Dihydroxy-2-naphthoate. 1,4-Dihydroxy-2-naphthoyl-CoA + H2O <=> 1,4-Dihydroxy-2-naphthoate + CoA (R07262, EC 3.1.2.28). Catalysed by 1,4-dihydroxy-2-naphthoyl-CoA hydrolase: R1T42_05800.
8) 1,4-Dihydroxy-2-naphthoate + all-trans-Polyprenyl diphosphate <=> Demethylmenaquinol. all-trans-Polyprenyl diphosphate + 1,4-Dihydroxy-2-naphthoate <=> Demethylmenaquinol + Diphosphate + CO2 (R10757, EC 2.5.1.74). Catalysed by 1,4-dihydroxy-2-naphthoate polyprenyltransferase: menA (R1T42_05855).
9) Demethylmenaquinol <=> Menaquinol. Demethylmenaquinol + S-Adenosyl-L-methionine <=> Menaquinol + S-Adenosyl-L-homocysteine (R09736, EC 2.1.1.163). Catalysed by demethylmenaquinone methyltransferase / 2-methoxy-6-polyprenyl-1,4-benzoquinol methylase: ubiE (R1T42_09720).

## Shikimate pathway, phosphoenolpyruvate + erythrose-4P => chorismate (module M00022, partly present)
1) Phosphoenolpyruvate + D-Erythrose 4-phosphate <=> 2-Dehydro-3-deoxy-D-arabino-heptonate 7-phosphate. Reaction R01826.
2) 2-Dehydro-3-deoxy-D-arabino-heptonate 7-phosphate <=> 3-Dehydroquinate. 2-Dehydro-3-deoxy-D-arabino-heptonate 7-phosphate <=> 3-Dehydroquinate + Orthophosphate (R03083, EC 4.2.3.4). Catalysed by 3-dehydroquinate synthase: aroB (R1T42_03415).
3) 3-Dehydroquinate <=> 3-Dehydroshikimate. 3-Dehydroquinate <=> 3-Dehydroshikimate + H2O (R03084, EC 4.2.1.10). Catalysed by 3-dehydroquinate dehydratase II: aroQ (R1T42_00830).
4) 3-Dehydroshikimate <=> Shikimate. Reaction R02413.
5) Shikimate <=> Shikimate 3-phosphate. ATP + Shikimate <=> ADP + Shikimate 3-phosphate (R02412, EC 2.7.1.71). Catalysed by shikimate kinase: R1T42_07555.
6) Shikimate 3-phosphate <=> 5-O-(1-Carboxyvinyl)-3-phosphoshikimate. Phosphoenolpyruvate + Shikimate 3-phosphate <=> Orthophosphate + 5-O-(1-Carboxyvinyl)-3-phosphoshikimate (R03460, EC 2.5.1.19). Catalysed by 3-phosphoshikimate 1-carboxyvinyltransferase: R1T42_13730.
7) 5-O-(1-Carboxyvinyl)-3-phosphoshikimate <=> Chorismate. 5-O-(1-Carboxyvinyl)-3-phosphoshikimate <=> Chorismate + Orthophosphate (R01714, EC 4.2.3.5). Catalysed by chorismate synthase: aroC (R1T42_02980).

## Glyoxylate cycle (module M00012, partly present)
1) Acetyl-CoA + Oxaloacetate <=> Citrate. Citrate + CoA <=> Acetyl-CoA + H2O + Oxaloacetate (R00351, EC 2.3.3.1). Catalysed by citrate synthase: R1T42_08255.
2) Citrate <=> cis-Aconitate. Citrate <=> cis-Aconitate + H2O (R01325, EC 4.2.1.3). Catalysed by aconitate hydratase 2 / 2-methylisocitrate dehydratase: R1T42_07615; aconitate hydratase A / 2-methylisocitrate dehydratase: R1T42_07610.
3) cis-Aconitate <=> Isocitrate. Isocitrate <=> cis-Aconitate + H2O (R01900, EC 4.2.1.3). Catalysed by aconitate hydratase 2 / 2-methylisocitrate dehydratase: R1T42_07615; aconitate hydratase A / 2-methylisocitrate dehydratase: R1T42_07610.
4) Isocitrate <=> Glyoxylate. Reaction R00479.
5) Acetyl-CoA + Glyoxylate => (S)-Malate. Reaction R00472 or R00473 then R10612.
6) (S)-Malate <=> Oxaloacetate. (S)-Malate + NAD+ <=> Oxaloacetate + NADH + H+ (R00342, EC 1.1.1.37). Catalysed by malate dehydrogenase: mdh (R1T42_00245).

## Pantothenate biosynthesis, valine/L-aspartate => pantothenate (module M00119, partly present)
1) L-Valine <=> 3-Methyl-2-oxobutanoic acid. L-Valine + 2-Oxoglutarate <=> 3-Methyl-2-oxobutanoic acid + L-Glutamate (R01214, EC 2.6.1.42). Catalysed by branched-chain amino acid aminotransferase: R1T42_05075, R1T42_05285.
2) 3-Methyl-2-oxobutanoic acid <=> 2-Dehydropantoate. 5,10-Methylenetetrahydrofolate + 3-Methyl-2-oxobutanoic acid + H2O <=> Tetrahydrofolate + 2-Dehydropantoate (R01226, EC 2.1.2.11). Catalysed by 3-methyl-2-oxobutanoate hydroxymethyltransferase: panB (R1T42_04190).
3) 2-Dehydropantoate <=> (R)-Pantoate. Reaction R02472.
4) New starting compound: L-Aspartate <=> beta-Alanine. L-Aspartate <=> beta-Alanine + CO2 (R00489, EC 4.1.1.11). Catalysed by aspartate 1-decarboxylase: R1T42_11245.
5) (R)-Pantoate + beta-Alanine <=> Pantothenate. ATP + (R)-Pantoate + beta-Alanine <=> AMP + Diphosphate + Pantothenate (R02473, EC 6.3.2.1). Catalysed by pantoate--beta-alanine ligase: panC (R1T42_11240).

## Threonine biosynthesis, aspartate => homoserine => threonine (module M00018, partly present)
1) L-Aspartate <=> 4-Phospho-L-aspartate. Reaction R00480 (R1T42_04090, R1T42_13365, R1T42_13645), as in step 1 of module M00527.
2) 4-Phospho-L-aspartate <=> L-Aspartate 4-semialdehyde. Reaction R02291 (R1T42_11600), as in step 2 of module M00527.
3) L-Aspartate 4-semialdehyde <=> L-Homoserine. L-Homoserine + NAD+ <=> L-Aspartate 4-semialdehyde + NADH + H+ (R01773, EC 1.1.1.3). Catalysed by bifunctional aspartokinase / homoserine dehydrogenase 1: R1T42_13645. Alternatively: L-Homoserine + NADP+ <=> L-Aspartate 4-semialdehyde + NADPH + H+ (R01775, EC 1.1.1.3). Catalysed by bifunctional aspartokinase / homoserine dehydrogenase 1: R1T42_13645.
4) L-Homoserine <=> O-Phospho-L-homoserine. Reaction R01771.
5) O-Phospho-L-homoserine <=> L-Threonine. Reaction R01466.

## C5 isoprenoid biosynthesis, mevalonate pathway (module M00095, partly present)
1) Acetyl-CoA <=> Acetoacetyl-CoA. 2 Acetyl-CoA <=> CoA + Acetoacetyl-CoA (R00238, EC 2.3.1.16, 2.3.1.9). Catalysed by acetyl-CoA C-acetyltransferase: R1T42_05665; acetyl-CoA acyltransferase: R1T42_05415.
2) Acetoacetyl-CoA + Acetyl-CoA <=> (S)-3-Hydroxy-3-methylglutaryl-CoA. Reaction R01978.
3) (S)-3-Hydroxy-3-methylglutaryl-CoA <=> (R)-Mevalonate. Reaction R02082.
4) (R)-Mevalonate <=> (R)-5-Phosphomevalonate. ATP + (R)-Mevalonate <=> ADP + (R)-5-Phosphomevalonate (R02245, EC 2.7.1.36). Catalysed by mevalonate kinase: R1T42_13840.
5) (R)-5-Phosphomevalonate <=> (R)-5-Diphosphomevalonate. Reaction R03245.
6) (R)-5-Diphosphomevalonate <=> Isopentenyl diphosphate. ATP + (R)-5-Diphosphomevalonate <=> ADP + Orthophosphate + Isopentenyl diphosphate + CO2 (R01121, EC 4.1.1.33). Catalysed by diphosphomevalonate decarboxylase: R1T42_13845.
7) Isopentenyl diphosphate <=> Dimethylallyl diphosphate (R01123, EC 5.3.3.2). Catalysed by isopentenyl-diphosphate Delta-isomerase: idi (R1T42_00040).

## Ornithine-ammonia cycle (module M00978, partly present)
1) Ammonia <=> L-Glutamine. ATP + L-Glutamate + Ammonia <=> ADP + Orthophosphate + L-Glutamine (R00253, EC 6.3.1.2). Catalysed by glutamine synthetase: R1T42_01995.
2) L-Glutamine <=> Carbamoyl phosphate. 2 ATP + L-Glutamine + HCO3- + H2O <=> 2 ADP + Orthophosphate + L-Glutamate + Carbamoyl phosphate (R00575, EC 6.3.5.5). Catalysed by carbamoyl-phosphate synthase large subunit: carB (R1T42_04045); carbamoyl-phosphate synthase small subunit: carA (R1T42_08270).
3) Carbamoyl phosphate <=> L-Citrulline. Reaction R01398.
4) L-Citrulline <=> N-(L-Arginino)succinate. ATP + L-Citrulline + L-Aspartate <=> AMP + Diphosphate + N-(L-Arginino)succinate (R01954, EC 6.3.4.5). Catalysed by argininosuccinate synthase: R1T42_08105.
5) N-(L-Arginino)succinate <=> L-Arginine. N-(L-Arginino)succinate <=> Fumarate + L-Arginine (R01086, EC 4.3.2.1). Catalysed by argininosuccinate lyase: argH (R1T42_08070).
6) L-Arginine <=> CO2 + Ammonia. Reaction R13308.

## Phenylalanine biosynthesis, chorismate => phenylpyruvate => phenylalanine (module M00024, partly present)
1) Chorismate <=> Prephenate (R01715, EC 5.4.99.5). Catalysed by chorismate mutase: R1T42_13710.
2) Prephenate <=> Phenylpyruvate. Prephenate <=> Phenylpyruvate + H2O + CO2 (R01373, EC 4.2.1.51). Catalysed by prephenate dehydratase: R1T42_13695.
3) Phenylpyruvate <=> L-Phenylalanine. L-Phenylalanine + 2-Oxoglutarate <=> Phenylpyruvate + L-Glutamate (R00694, EC 2.6.1.1, 2.6.1.9). Catalysed by aspartate aminotransferase: R1T42_08590, R1T42_09700; histidinol-phosphate aminotransferase: R1T42_08705.

## Lutein biosynthesis, plants, lycopene => lutein (module M01040, partly present)
1) Lycopene <=> delta-Carotene. Reaction R06963.
2) delta-Carotene <=> alpha-Carotene (R06962, EC 5.5.1.19). Catalysed by lycopene beta-cyclase: R1T42_07600.
3) alpha-Carotene <=> Zeinoxanthin. alpha-Carotene + 2 Reduced ferredoxin + H+ + Oxygen <=> Zeinoxanthin + 2 Oxidized ferredoxin + H2O (R07530, EC 1.14.15.24). Catalysed by beta-carotene 3-hydroxylase: R1T42_07585.
4) Zeinoxanthin <=> Lutein. Reaction R07531.

## Further reactions
- OPC8-CoA <=> trans-2-Enoyl-OPC8-CoA. OPC8-CoA + FAD <=> trans-2-Enoyl-OPC8-CoA + FADH2 (R07888, EC 1.3.3.6). Catalysed by acyl-CoA oxidase: R1T42_01535.
- 3-Oxo-OPC8-CoA <=> OPC6-CoA. OPC6-CoA + Acetyl-CoA <=> CoA + 3-Oxo-OPC8-CoA (R07891, EC 2.3.1.16). Catalysed by acetyl-CoA acyltransferase: R1T42_05415.
- OPC6-CoA <=> trans-2-Enoyl-OPC6-CoA. OPC6-CoA + FAD <=> trans-2-Enoyl-OPC6-CoA + FADH2 (R07892, EC 1.3.3.6). Catalysed by acyl-CoA oxidase: R1T42_01535.
- 3-Oxo-OPC6-CoA <=> OPC4-CoA. OPC4-CoA + Acetyl-CoA <=> CoA + 3-Oxo-OPC6-CoA (R07895, EC 2.3.1.16). Catalysed by acetyl-CoA acyltransferase: R1T42_05415.
- OPC4-CoA <=> trans-2-Enoyl-OPC4-CoA. OPC4-CoA + FAD <=> trans-2-Enoyl-OPC4-CoA + FADH2 (R07896, EC 1.3.3.6). Catalysed by acyl-CoA oxidase: R1T42_01535.
- 3-Oxo-OPC4-CoA <=> (+)-7-Isojasmonic acid CoA. (+)-7-Isojasmonic acid CoA + Acetyl-CoA <=> CoA + 3-Oxo-OPC4-CoA (R07899, EC 2.3.1.16). Catalysed by acetyl-CoA acyltransferase: R1T42_05415.
- (S)-3-Hydroxy-3-methylglutaryl-CoA <=> (R)-Mevalonate. (R)-Mevalonate + CoA + 2 NAD+ <=> (S)-3-Hydroxy-3-methylglutaryl-CoA + 2 NADH + 2 H+ (R02081, EC 1.1.1.88). Catalysed by hydroxymethylglutaryl-CoA reductase: R1T42_14070.
- (S)-3-Methyl-2-oxopentanoic acid <=> L-Isoleucine. L-Isoleucine + 2-Oxoglutarate <=> (S)-3-Methyl-2-oxopentanoic acid + L-Glutamate (R02199, EC 2.6.1.42). Catalysed by branched-chain amino acid aminotransferase: R1T42_05075, R1T42_05285.
- Glycine <=> L-Serine. 5,10-Methylenetetrahydrofolate + Glycine + H2O <=> Tetrahydrofolate + L-Serine (R00945, EC 2.1.2.1). Catalysed by glycine hydroxymethyltransferase: glyA (R1T42_06300).
- Glycine <=> Ammonia. Glycine + Tetrahydrofolate + NAD+ <=> 5,10-Methylenetetrahydrofolate + Ammonia + CO2 + NADH + H+ (R01221, EC 1.4.1.27). Catalysed by glycine cleavage system P protein (glycine dehydrogenase): gcvP (R1T42_02075); dihydrolipoyl dehydrogenase: lpdA (R1T42_00855), lpdA (R1T42_06150); glycine cleavage system T protein (aminomethyltransferase): gcvT (R1T42_05710); glycine cleavage system H protein: gcvH (R1T42_10360).
- 2-Methoxy-6-all-trans-polyprenyl-1,4-benzoquinol <=> 5-Methoxy-2-methyl-3-(all-trans-polyprenyl)benzene-1,4-diol. S-Adenosyl-L-methionine + 2-Methoxy-6-all-trans-polyprenyl-1,4-benzoquinol <=> S-Adenosyl-L-homocysteine + 5-Methoxy-2-methyl-3-(all-trans-polyprenyl)benzene-1,4-diol (R09737, EC 2.1.1.201). Catalysed by demethylmenaquinone methyltransferase / 2-methoxy-6-polyprenyl-1,4-benzoquinol methylase: ubiE.
- D-Fructose 6-phosphate <=> D-Mannose 6-phosphate. D-Mannose 6-phosphate <=> D-Fructose 6-phosphate (R00772, EC 5.3.1.8). Catalysed by mannose-6-phosphate isomerase: R1T42_00050.
- D-Mannose 6-phosphate <=> D-Mannose 1-phosphate (R01818, EC 5.4.2.8). Catalysed by phosphomannomutase: glmM (R1T42_04950).
- D-Mannose 1-phosphate <=> GDP-mannose. GTP + D-Mannose 1-phosphate <=> Diphosphate + GDP-mannose (R00885, EC 2.7.7.13). Catalysed by mannose-1-phosphate guanylyltransferase: R1T42_06245.
- D-Glyceraldehyde 3-phosphate + Pyruvate <=> 1-Deoxy-D-xylulose 5-phosphate. Pyruvate + D-Glyceraldehyde 3-phosphate <=> 1-Deoxy-D-xylulose 5-phosphate + CO2 (R05636, EC 2.2.1.7). Catalysed by 1-deoxy-D-xylulose-5-phosphate synthase: R1T42_10605.
- Anthraniloyl-CoA <=> 2-Methylquinolin-4-ol. Anthraniloyl-CoA + 2 Malonyl-CoA <=> 2-Methylquinolin-4-ol + 3 CO2 + 3 CoA (R12049, EC 2.3.1.-). Catalysed by acyl carrier protein: R1T42_04775.
- Indoleglycerol phosphate <=> Indole. Indoleglycerol phosphate <=> Indole + D-Glyceraldehyde 3-phosphate (R02340, EC 4.2.1.20). Catalysed by tryptophan synthase alpha chain: trpA; tryptophan synthase beta chain: trpB.
- L-Methionine <=> S-Adenosyl-L-methionine. Orthophosphate + Diphosphate + S-Adenosyl-L-methionine <=> ATP + L-Methionine + H2O (R00177, EC 2.5.1.6). Catalysed by S-adenosylmethionine synthetase: metK (R1T42_13630).
- ADP-glucose <=> Amylose. ADP-glucose + Amylose <=> ADP + Amylose (R02421, EC 2.4.1.21). Catalysed by starch synthase: R1T42_11235.
